One subsystem of AGORA2 Enterococcus faecium 7330519 3, a genome-scale metabolic model of Enterococcus faecium 7330519 3, version 2.01: 7 reactions and 6 genes.

reaction | equation | compartment | EC | gene rule | PMID
4-hydroxy-tetrahydrodipicolinate synthase | L-Aspartate 4-semialdehyde + Pyruvate ⇌ 4-hydroxy-tetrahydrodipicolinate + H2O + H+ | cytosol | - | 1157421.3.1808.peg | -
4-hydroxy-tetrahydrodipicolinate reductase | 4-hydroxy-tetrahydrodipicolinate + H+ + NADH ⇌ H2O + NAD+ + 2,3,4,5-Tetrahydrodipicolinate | cytosol | - | 1157421.3.1807.peg | -
L,L-diaminopimelate aminotransferase (irreversible) | L-glutamate + H2O + H+ + 2,3,4,5-Tetrahydrodipicolinate → LL-2,6-Diaminoheptanedioate + 2-Oxoglutarate | cytosol | - | 1157421.3.1806.peg | -
diaminopimelate epimerase | LL-2,6-Diaminoheptanedioate ⇌ meso-2,6-Diaminoheptanedioate | cytosol | 5.1.1.7 | SE9_RS11840 | -
Acetyl-L,L-diaminopimelate aminotransferase | 2-Oxoglutarate + N6-Acetyl-LL-2,6-diaminoheptanedioate ⇌ N Acetyl L 2 amino 6 oxopimelate + L-glutamate | cytosol | 2.6.1.- | 1157421.3.1803.peg | -
N-acetyl-L,L-diaminopimelate deacetylase irreversible | H2O + N6-Acetyl-LL-2,6-diaminoheptanedioate → LL-2,6-Diaminoheptanedioate + Acetate | cytosol | - | 1157421.3.1809_17.peg | -
lysine decarboxylase | H+ + L-lysine → 1,5-Diaminopentane + CO2 | cytosol | 4.1.1.18 | - | -

Subsystem: Lysine metabolism